Nucleotide metabolism - Leclercia sp. LSNIH3
KEGG pathway leh01232
Organism: Leclercia sp. LSNIH3 (Prokaryotes > Bacteria > Enterobacteria > Leclercia)
The steps and any description are KEGG's general ones. This genome's genes are matched to them by orthology.
Class: Pathway map

Deoxyribonucleotide biosynthesis, ADP/GDP/CDP/UDP => dATP/dGTP/dCTP/dUTP (module M00053, complete in this genome)
Step 1: ADP => dADP. dADP + Thioredoxin disulfide + H2O <=> Thioredoxin + ADP (R02017, EC 1.17.4.1). Catalysed by ribonucleoside-diphosphate reductase alpha chain: C3F35_16930, C3F35_19130; ribonucleoside-diphosphate reductase beta chain: nrdF (C3F35_16925), C3F35_19125.
Step 2: dADP <=> dATP. ATP + dADP <=> ADP + dATP (R01137, EC 2.7.4.6). Catalysed by nucleoside-diphosphate kinase: C3F35_17875.
Step 3: New starting compound: GDP => dGDP. dGDP + Thioredoxin disulfide + H2O <=> GDP + Thioredoxin (R02019, EC 1.17.4.1). Catalysed by ribonucleoside-diphosphate reductase alpha chain: C3F35_16930, C3F35_19130; ribonucleoside-diphosphate reductase beta chain: nrdF, C3F35_19125.
Step 4: dGDP <=> dGTP. ATP + dGDP <=> ADP + dGTP (R01857, EC 2.7.4.6). Catalysed by nucleoside-diphosphate kinase: C3F35_17875.
Step 5: New starting compound: CDP => dCDP. dCDP + Thioredoxin disulfide + H2O <=> Thioredoxin + CDP (R02024, EC 1.17.4.1). Catalysed by ribonucleoside-diphosphate reductase alpha chain: C3F35_16930, C3F35_19130; ribonucleoside-diphosphate reductase beta chain: nrdF, C3F35_19125.
Step 6: dCDP <=> dCTP. ATP + dCDP <=> ADP + dCTP (R02326, EC 2.7.4.6). Catalysed by nucleoside-diphosphate kinase: C3F35_17875.
Step 7: New starting compound: UDP <=> dUDP. dUDP + Thioredoxin disulfide + H2O <=> Thioredoxin + UDP (R02018, EC 1.17.4.1). Catalysed by ribonucleoside-diphosphate reductase alpha chain: C3F35_16930, C3F35_19130; ribonucleoside-diphosphate reductase beta chain: nrdF, C3F35_19125.
Step 8: dUDP <=> dUTP. ATP + dUDP <=> ADP + dUTP (R02331, EC 2.7.4.6). Catalysed by nucleoside-diphosphate kinase: C3F35_17875.

Pyrimidine deoxyribonucleotide biosynthesis, UDP => dTTP (module M00938, complete in this genome)
Step 1: UDP <=> dUDP. Reaction R02018 (C3F35_16930, C3F35_19130, nrdF, C3F35_19125), as in step 7 of module M00053.
Step 2: dUDP <=> dUTP. Reaction R02331 (C3F35_17875), as in step 8 of module M00053.
Step 3: dUTP => dUMP. dUTP + H2O <=> dUMP + Diphosphate (R02100, EC 3.6.1.23). Catalysed by dUTP diphosphatase: C3F35_11190.
Step 4: dUMP => dTMP. dUMP + 5,10-Methylenetetrahydrofolate <=> Dihydrofolate + dTMP (R02101, EC 2.1.1.45). Catalysed by thymidylate synthase: C3F35_16220.
Step 5: dTMP => dTDP. ATP + dTMP <=> ADP + dTDP (R02094, EC 2.7.4.9). Catalysed by dTMP kinase: C3F35_02715.
Step 6: dTDP <=> dTTP. ATP + dTDP <=> ADP + dTTP (R02093, EC 2.7.4.6). Catalysed by nucleoside-diphosphate kinase: C3F35_17875.

Guanine ribonucleotide biosynthesis, IMP => GDP,GTP (module M00050, complete in this genome)
Step 1: IMP => Xanthosine 5'-phosphate. IMP + NAD+ + H2O <=> Xanthosine 5'-phosphate + NADH + H+ (R01130, EC 1.1.1.205). Catalysed by IMP dehydrogenase: C3F35_18050.
Step 2: Xanthosine 5'-phosphate => GMP. ATP + Xanthosine 5'-phosphate + Ammonia <=> AMP + Diphosphate + GMP (R01230, EC 6.3.5.2). Catalysed by GMP synthase (glutamine-hydrolysing): guaA (C3F35_18055). Alternatively: ATP + Xanthosine 5'-phosphate + L-Glutamine + H2O <=> AMP + Diphosphate + GMP + L-Glutamate (R01231, EC 6.3.5.2). Catalysed by GMP synthase (glutamine-hydrolysing): guaA.
Step 3: GMP <=> GDP. ATP + GMP <=> ADP + GDP (R00332, EC 2.7.4.8). Catalysed by guanylate kinase: C3F35_11230.
Step 4: GDP <=> GTP. ATP + GDP <=> ADP + GTP (R00330, EC 2.7.4.6). Catalysed by nucleoside-diphosphate kinase: C3F35_17875.

Pyrimidine ribonucleotide biosynthesis, UMP => UDP/UTP,CDP/CTP (module M00052, complete in this genome)
Step 1: UMP <=> UDP. ATP + UMP <=> ADP + UDP (R00158, EC 2.7.4.22). Catalysed by uridylate kinase: C3F35_07665.
Step 2: UDP <=> UTP. ATP + UDP <=> ADP + UTP (R00156, EC 2.7.4.6). Catalysed by nucleoside-diphosphate kinase: C3F35_17875.
Step 3: UTP => CTP. ATP + UTP + Ammonia <=> ADP + Orthophosphate + CTP (R00571, EC 6.3.4.2). Catalysed by CTP synthase: pyrG (C3F35_16435). Alternatively: ATP + UTP + L-Glutamine + H2O <=> ADP + Orthophosphate + CTP + L-Glutamate (R00573, EC 6.3.4.2). Catalysed by CTP synthase: pyrG.
Step 4: CTP <=> CDP. ATP + CDP <=> ADP + CTP (R00570, EC 2.7.4.6). Catalysed by nucleoside-diphosphate kinase: C3F35_17875.

Adenine ribonucleotide degradation, AMP => Urate (module M00958, complete in this genome)
Step 1: AMP => IMP. Reaction R00181. No gene is listed for this step.
Step 2: IMP => Inosine. IMP + H2O <=> Inosine + Orthophosphate (R01126, EC 3.1.3.5, 3.1.3.-). Catalysed by 5'-nucleotidase: C3F35_05280; 5'/3'-nucleotidase: C3F35_16565; 5'-nucleotidase / UDP-sugar diphosphatase: ushA (C3F35_06320); GMP/IMP 5'-nucleotidase: C3F35_13570.
Step 3: From the substrate of step 1: AMP => Adenosine. AMP + H2O <=> Adenosine + Orthophosphate (R00183, EC 3.1.3.5). Catalysed by 5'-nucleotidase: C3F35_05280; 5'/3'-nucleotidase: C3F35_16565; 5'-nucleotidase / UDP-sugar diphosphatase: ushA.
Step 4: Adenosine => Inosine. Adenosine + H2O <=> Inosine + Ammonia (R01560, EC 3.5.4.4). Catalysed by adenosine deaminase: C3F35_01460; purine-nucleoside/S-methyl-5'-thioadenosine phosphorylase / adenosine deaminase: C3F35_17505.
Step 5: Inosine <=> Hypoxanthine. Inosine + Orthophosphate <=> Hypoxanthine + alpha-D-Ribose 1-phosphate (R01863, EC 2.4.2.1). Catalysed by purine-nucleoside phosphorylase: deoD (C3F35_08505); purine-nucleoside/S-methyl-5'-thioadenosine phosphorylase / adenosine deaminase: C3F35_17505; purine/pyrimidine-nucleoside phosphorylase: C3F35_06790.
Step 6: Hypoxanthine => Xanthine. Hypoxanthine + NAD+ + H2O <=> Xanthine + NADH + H+ (R01768, EC 1.17.1.4). Catalysed by xanthine dehydrogenase YagR molybdenum-binding subunit: C3F35_07080; xanthine dehydrogenase YagS FAD-binding subunit: C3F35_07075; xanthine dehydrogenase YagT iron-sulfur-binding subunit: C3F35_07070.
Step 7: Xanthine => Urate. Xanthine + NAD+ + H2O <=> Urate + NADH + H+ (R02103, EC 1.17.1.4). Catalysed by xanthine dehydrogenase YagR molybdenum-binding subunit: C3F35_07080; xanthine dehydrogenase YagS FAD-binding subunit: C3F35_07075; xanthine dehydrogenase YagT iron-sulfur-binding subunit: C3F35_07070.

Adenine ribonucleotide biosynthesis, IMP => ADP,ATP (module M00049, complete in this genome)
Step 1: IMP => N6-(1,2-Dicarboxyethyl)-AMP. GTP + IMP + L-Aspartate <=> GDP + Orthophosphate + N6-(1,2-Dicarboxyethyl)-AMP (R01135, EC 6.3.4.4). Catalysed by adenylosuccinate synthase: purA (C3F35_09720).
Step 2: N6-(1,2-Dicarboxyethyl)-AMP => AMP. N6-(1,2-Dicarboxyethyl)-AMP <=> Fumarate + AMP (R01083, EC 4.3.2.2). Catalysed by adenylosuccinate lyase: C3F35_02555.
Step 3: AMP <=> ADP. ATP + AMP <=> 2 ADP (R00127, EC 2.7.4.3). Catalysed by adenylate kinase: C3F35_06345.
Step 4: ADP <=> ATP. ATP + NDP <=> ADP + Nucleoside triphosphate (R00331, EC 2.7.4.6). Catalysed by nucleoside-diphosphate kinase: C3F35_17875.

Guanine ribonucleotide degradation, GMP => Urate (module M00959, partly present)
Step 1: GMP => Guanosine. GMP + H2O <=> Guanosine + Orthophosphate (R01227, EC 3.1.3.5, 3.1.3.-). Catalysed by 5'-nucleotidase: C3F35_05280; 5'/3'-nucleotidase: C3F35_16565; 5'-nucleotidase / UDP-sugar diphosphatase: ushA; GMP/IMP 5'-nucleotidase: C3F35_13570.
Step 2: Guanosine <=> Guanine. Guanosine + Orthophosphate <=> Guanine + alpha-D-Ribose 1-phosphate (R02147, EC 2.4.2.1). Catalysed by purine-nucleoside phosphorylase: deoD; purine-nucleoside/S-methyl-5'-thioadenosine phosphorylase / adenosine deaminase: C3F35_17505; purine/pyrimidine-nucleoside phosphorylase: C3F35_06790.
Step 3: Guanine => Xanthine. Reaction R01676. No gene is listed for this step.
Step 4: Xanthine => Urate. Reaction R02103 (C3F35_07080, C3F35_07075, C3F35_07070), as in step 7 of module M00958.

Further reactions
AMP => Adenine. AMP + H2O <=> Adenine + D-Ribose 5-phosphate (R00182, EC 3.2.2.4). Catalysed by AMP nucleosidase: C3F35_20090; pyrimidine/purine-5'-nucleotide nucleosidase: C3F35_16355.
Adenine <=> AMP. AMP + Diphosphate <=> Adenine + 5-Phospho-alpha-D-ribose 1-diphosphate (R00190, EC 2.4.2.7). Catalysed by adenine phosphoribosyltransferase: C3F35_06370.
Hypoxanthine => IMP. IMP + Diphosphate <=> Hypoxanthine + 5-Phospho-alpha-D-ribose 1-diphosphate (R01132, EC 2.4.2.8). Catalysed by hypoxanthine phosphoribosyltransferase: C3F35_07845.
GMP => IMP. IMP + Ammonia + NADP+ <=> GMP + NADPH + H+ (R01134, EC 1.7.1.7). Catalysed by GMP reductase: C3F35_07965.
dGTP => Deoxyguanosine. dGTP + H2O <=> Deoxyguanosine + Triphosphate (R01856, EC 3.1.5.1). Catalysed by dGTPase: C3F35_07710.
dGMP => Deoxyguanosine. dGMP + H2O <=> Deoxyguanosine + Orthophosphate (R01968, EC 3.1.3.5, 3.1.3.89). Catalysed by 5'-nucleotidase: C3F35_05280; 5'/3'-nucleotidase: C3F35_16565; 5'-deoxynucleotidase: C3F35_18950; 5'-nucleotidase / UDP-sugar diphosphatase: ushA.
Deoxyguanosine <=> Guanine. Deoxyguanosine + Orthophosphate <=> Guanine + 2-Deoxy-D-ribose 1-phosphate (R01969, EC 2.4.2.1). Catalysed by purine-nucleoside phosphorylase: deoD.
Guanine => GMP. GMP + Diphosphate <=> Guanine + 5-Phospho-alpha-D-ribose 1-diphosphate (R01229, EC 2.4.2.22, 2.4.2.8). Catalysed by hypoxanthine phosphoribosyltransferase: C3F35_07845; xanthine phosphoribosyltransferase: C3F35_07350.
dGMP <=> dGDP. ATP + dGMP <=> ADP + dGDP (R02090, EC 2.7.4.8). Catalysed by guanylate kinase: C3F35_11230.
CMP => Cytosine. CMP + H2O <=> Cytosine + D-Ribose 5-phosphate (R00510, EC 3.2.2.10). Catalysed by pyrimidine/purine-5'-nucleotide nucleosidase: C3F35_16355.
Cytosine => Uracil. Cytosine + H2O <=> Uracil + Ammonia (R00974, EC 3.5.4.1). Catalysed by cytosine/creatinine deaminase: C3F35_13685.
Uracil => UMP. UMP + Diphosphate <=> Uracil + 5-Phospho-alpha-D-ribose 1-diphosphate (R00966, EC 2.4.2.9). Catalysed by uracil phosphoribosyltransferase: C3F35_18125.
UMP => Uridine. UMP + H2O <=> Uridine + Orthophosphate (R00963, EC 3.1.3.5, 3.1.3.-). Catalysed by 5'-nucleotidase: C3F35_05280; 5'/3'-nucleotidase: C3F35_16565; pyrimidine 5'-nucleotidase: C3F35_08560; 5'-nucleotidase / UDP-sugar diphosphatase: ushA.
Uridine => UMP. ATP + Uridine <=> ADP + UMP (R00964, EC 2.7.1.48). Catalysed by uridine kinase: C3F35_19780.
UMP => Uracil. UMP + H2O <=> Uracil + D-Ribose 5-phosphate (R12955, EC 3.2.2.10). Catalysed by pyrimidine/purine-5'-nucleotide nucleosidase: C3F35_16355.
Uridine => UMP. GTP + Uridine <=> GDP + UMP (R00968, EC 2.7.1.48). Catalysed by uridine kinase: C3F35_19780.
Uridine => Uracil. Uridine + H2O <=> Uracil + D-Ribose (R01080, EC 3.2.2.3, 3.2.2.8). Catalysed by pyrimidine-specific ribonucleoside hydrolase: C3F35_05385.
Uridine <=> Uracil. Uridine + Orthophosphate <=> Uracil + alpha-D-Ribose 1-phosphate (R01876, EC 2.4.2.2, 2.4.2.3). Catalysed by uridine phosphorylase: C3F35_12845; purine/pyrimidine-nucleoside phosphorylase: C3F35_06790.
CMP => Cytidine. CMP + H2O <=> Cytidine + Orthophosphate (R00511, EC 3.1.3.5, 3.1.3.-). Catalysed by 5'-nucleotidase: C3F35_05280; 5'/3'-nucleotidase: C3F35_16565; pyrimidine 5'-nucleotidase: C3F35_08560; 5'-nucleotidase / UDP-sugar diphosphatase: ushA.
Cytidine => CMP. ATP + Cytidine <=> ADP + CMP (R00513, EC 2.7.1.48). Catalysed by uridine kinase: C3F35_19780.
CMP <=> CDP. ATP + CMP <=> ADP + CDP (R00512, EC 2.7.4.25). Catalysed by CMP/dCMP kinase: C3F35_03920.
Cytidine => CMP. GTP + Cytidine <=> GDP + CMP (R00517, EC 2.7.1.48). Catalysed by uridine kinase: C3F35_19780.
Cytidine => Uridine. Cytidine + H2O <=> Uridine + Ammonia (R01878, EC 3.5.4.5). Catalysed by cytidine deaminase: C3F35_19425.
Cytidine => Cytosine. Cytidine + H2O <=> Cytosine + D-Ribose (R02137, EC 3.2.2.8). Catalysed by pyrimidine-specific ribonucleoside hydrolase: C3F35_05385.
Cytidine <=> Cytosine. Cytidine + Orthophosphate <=> Cytosine + alpha-D-Ribose 1-phosphate (R02296, EC 2.4.2.2). Catalysed by purine/pyrimidine-nucleoside phosphorylase: C3F35_06790.
dCTP => dCMP. dCTP + H2O <=> dCMP + Diphosphate (R01668, EC 3.6.1.65). Catalysed by (d)CTP diphosphatase: C3F35_02255.
dUMP => dUDP. ATP + dUMP <=> ADP + dUDP (R02098, EC 2.7.4.9). Catalysed by dTMP kinase: C3F35_02715.
dUMP => Deoxyuridine. dUMP + H2O <=> Deoxyuridine + Orthophosphate (R02102, EC 3.1.3.5, 3.1.3.89, 3.1.3.-). Catalysed by 5'-nucleotidase: C3F35_05280; 5'/3'-nucleotidase: C3F35_16565; 5'-deoxynucleotidase: C3F35_18950; pyrimidine 5'-nucleotidase: C3F35_08560; 5'-nucleotidase / UDP-sugar diphosphatase: ushA.
Deoxyuridine => dUMP. ATP + Deoxyuridine <=> ADP + dUMP (R02099, EC 2.7.1.21). Catalysed by thymidine kinase: C3F35_21625.
dCMP => Deoxycytidine. dCMP + H2O <=> Deoxycytidine + Orthophosphate (R01664, EC 3.1.3.5, 3.1.3.89, 3.1.3.-). Catalysed by 5'-nucleotidase: C3F35_05280; 5'/3'-nucleotidase: C3F35_16565; 5'-deoxynucleotidase: C3F35_18950; pyrimidine 5'-nucleotidase: C3F35_08560; 5'-nucleotidase / UDP-sugar diphosphatase: ushA.
dCMP <=> dCDP. ATP + dCMP <=> ADP + dCDP (R01665, EC 2.7.4.25). Catalysed by CMP/dCMP kinase: C3F35_03920.
Deoxycytidine => Deoxyuridine. Deoxycytidine + H2O <=> Deoxyuridine + Ammonia (R02485, EC 3.5.4.5). Catalysed by cytidine deaminase: C3F35_19425.
dCTP => dUTP. dCTP + H2O <=> dUTP + Ammonia (R02325, EC 3.5.4.13). Catalysed by dCTP deaminase: C3F35_19785.
dTMP => Thymidine. dTMP + H2O <=> Thymidine + Orthophosphate (R01569, EC 3.1.3.5, 3.1.3.89, 3.1.3.-). Catalysed by 5'-nucleotidase: C3F35_05280; 5'/3'-nucleotidase: C3F35_16565; 5'-deoxynucleotidase: C3F35_18950; pyrimidine 5'-nucleotidase: C3F35_08560; 5'-nucleotidase / UDP-sugar diphosphatase: ushA.
Thymidine => dTMP. ATP + Thymidine <=> ADP + dTMP (R01567, EC 2.7.1.21). Catalysed by thymidine kinase: C3F35_21625.
dTMP => Thymine. dTMP + H2O <=> Thymine + 2-Deoxy-D-ribose 1-phosphate (R12956, EC 3.2.2.10). Catalysed by pyrimidine/purine-5'-nucleotide nucleosidase: C3F35_16355.
Thymidine <=> Thymine. Thymidine + Orthophosphate <=> Thymine + 2-Deoxy-D-ribose 1-phosphate (R01570, EC 2.4.2.2, 2.4.2.4). Catalysed by thymidine phosphorylase: deoA (C3F35_08515); purine/pyrimidine-nucleoside phosphorylase: C3F35_06790.
dTTP => dTMP. dTTP + H2O <=> dTMP + Diphosphate (R11323, EC 3.6.1.9, 3.6.1.-). Catalysed by nucleoside triphosphate diphosphatase: C3F35_16430; nucleoside triphosphate pyrophosphatase: C3F35_14290.
Inosine <=> IMP. ATP + Inosine <=> ADP + IMP (R01131, EC 2.7.1.73). Catalysed by inosine kinase: C3F35_06335.
Adenosine <=> Adenine. Adenosine + Orthophosphate <=> Adenine + alpha-D-Ribose 1-phosphate (R01561, EC 2.4.2.1). Catalysed by purine-nucleoside phosphorylase: deoD; purine-nucleoside/S-methyl-5'-thioadenosine phosphorylase / adenosine deaminase: C3F35_17505; purine/pyrimidine-nucleoside phosphorylase: C3F35_06790.
Xanthine => Xanthosine 5'-phosphate. Xanthosine 5'-phosphate + Diphosphate <=> Xanthine + 5-Phospho-alpha-D-ribose 1-diphosphate (R02142, EC 2.4.2.22, 2.4.2.8). Catalysed by hypoxanthine phosphoribosyltransferase: C3F35_07845; xanthine phosphoribosyltransferase: C3F35_07350.
Xanthosine 5'-phosphate => Xanthosine. Xanthosine 5'-phosphate + H2O <=> Xanthosine + Orthophosphate (R02719, EC 3.1.3.5). Catalysed by 5'-nucleotidase: C3F35_05280; 5'/3'-nucleotidase: C3F35_16565; 5'-nucleotidase / UDP-sugar diphosphatase: ushA.
Xanthosine <=> Xanthine. Xanthosine + Orthophosphate <=> Xanthine + alpha-D-Ribose 1-phosphate (R02297, EC 2.4.2.1). Catalysed by purine-nucleoside phosphorylase: deoD; purine/pyrimidine-nucleoside phosphorylase: C3F35_06790.
ATP => AMP. ATP + H2O <=> AMP + Diphosphate (R00087, EC 3.6.1.9). Catalysed by nucleoside triphosphate diphosphatase: C3F35_16430.
ATP => dATP. ATP + Formate <=> dATP + CO2 + H2O (R11634, EC 1.1.98.6). Catalysed by ribonucleoside-triphosphate reductase (formate): C3F35_09315.
GTP => GMP. GTP + H2O <=> GMP + Diphosphate (R00426, EC 3.6.1.9). Catalysed by nucleoside triphosphate diphosphatase: C3F35_16430.
GTP => dGTP. GTP + Formate <=> dGTP + CO2 + H2O (R11633, EC 1.1.98.6). Catalysed by ribonucleoside-triphosphate reductase (formate): C3F35_09315.
UTP => UMP. UTP + H2O <=> UMP + Diphosphate (R00662, EC 3.6.1.9, 3.6.1.-). Catalysed by nucleoside triphosphate diphosphatase: C3F35_16430; nucleoside triphosphate pyrophosphatase: C3F35_14290; UTP pyrophosphatase: C3F35_15010.
UTP => dUTP. UTP + Formate <=> dUTP + CO2 + H2O (R11635, EC 1.1.98.6). Catalysed by ribonucleoside-triphosphate reductase (formate): C3F35_09315.
CTP => CMP. CTP + H2O <=> CMP + Diphosphate (R00515, EC 3.6.1.65, 3.6.1.9, 3.6.1.-). Catalysed by nucleoside triphosphate diphosphatase: C3F35_16430; nucleoside triphosphate pyrophosphatase: C3F35_14290; (d)CTP diphosphatase: C3F35_02255.
CTP => dCTP. CTP + Formate <=> dCTP + CO2 + H2O (R11636, EC 1.1.98.6). Catalysed by ribonucleoside-triphosphate reductase (formate): C3F35_09315.
Guanosine <=> GMP. ATP + Guanosine <=> ADP + GMP (R01228, EC 2.7.1.73). Catalysed by inosine kinase: C3F35_06335.
XTP => Xanthosine 5'-phosphate. XTP + H2O <=> Xanthosine 5'-phosphate + Diphosphate (R02720, EC 3.6.1.66). Catalysed by XTP/dITP diphosphohydrolase: C3F35_15720.
dIDP <=> dITP. ATP + dIDP <=> ADP + dITP (R03530, EC 2.7.4.6). Catalysed by nucleoside-diphosphate kinase: C3F35_17875.
dITP => 2'-Deoxyinosine 5'-phosphate. dITP + H2O <=> 2'-Deoxyinosine 5'-phosphate + Diphosphate (R03531, EC 3.6.1.66). Catalysed by XTP/dITP diphosphohydrolase: C3F35_15720.
2'-Deoxyinosine 5'-phosphate => Deoxyinosine. 2'-Deoxyinosine 5'-phosphate + H2O <=> Deoxyinosine + Orthophosphate (R12958, EC 3.1.3.5, 3.1.3.89). Catalysed by 5'-nucleotidase: C3F35_05280; 5'/3'-nucleotidase: C3F35_16565; 5'-deoxynucleotidase: C3F35_18950; 5'-nucleotidase / UDP-sugar diphosphatase: ushA.
Deoxyinosine <=> Hypoxanthine. Deoxyinosine + Orthophosphate <=> Hypoxanthine + 2-Deoxy-D-ribose 1-phosphate (R02748, EC 2.4.2.1). Catalysed by purine-nucleoside phosphorylase: deoD.
XTP => XDP. XTP + H2O <=> XDP + Orthophosphate (R12589, EC 3.6.1.73). Catalysed by inosine/xanthosine triphosphatase: yjjX (C3F35_08455).
ITP => IDP. ITP + H2O <=> IDP + Orthophosphate (R00719, EC 3.6.1.73). Catalysed by inosine/xanthosine triphosphatase: yjjX.
IDP <=> ITP. ATP + IDP <=> ADP + ITP (R00722, EC 2.7.4.6). Catalysed by nucleoside-diphosphate kinase: C3F35_17875.
dAMP <=> dADP. ATP + dAMP <=> ADP + dADP (R01547, EC 2.7.4.3). Catalysed by adenylate kinase: C3F35_06345.
dAMP => Deoxyadenosine. dAMP + H2O <=> Deoxyadenosine + Orthophosphate (R02088, EC 3.1.3.5, 3.1.3.89). Catalysed by 5'-nucleotidase: C3F35_05280; 5'/3'-nucleotidase: C3F35_16565; 5'-deoxynucleotidase: C3F35_18950; 5'-nucleotidase / UDP-sugar diphosphatase: ushA.
Deoxyadenosine => Deoxyinosine. Deoxyadenosine + H2O <=> Deoxyinosine + Ammonia (R02556, EC 3.5.4.4). Catalysed by adenosine deaminase: C3F35_01460.
Deoxyadenosine <=> Adenine. Deoxyadenosine + Orthophosphate <=> Adenine + 2-Deoxy-D-ribose 1-phosphate (R02557, EC 2.4.2.1). Catalysed by purine-nucleoside phosphorylase: deoD.

Modules complete in this genome
Adenine ribonucleotide biosynthesis, IMP => ADP,ATP (M00049)
Guanine ribonucleotide biosynthesis, IMP => GDP,GTP (M00050)
Pyrimidine ribonucleotide biosynthesis, UMP => UDP/UTP,CDP/CTP (M00052)
Deoxyribonucleotide biosynthesis, ADP/GDP/CDP/UDP => dATP/dGTP/dCTP/dUTP (M00053)
Pyrimidine deoxyribonucleotide biosynthesis, UDP => dTTP (M00938)
Adenine ribonucleotide degradation, AMP => Urate (M00958)
